1580.66 (emmamglass/ProbioticsAndWomensHealth): Fructose and mannose metabolism
Organism: Levilactobacillus brevis
8 reactions and 12 genes.
The model file names no subsystems; reactions are grouped by the subsystem or pathway that their identifiers have in BiGG, VMH, KEGG or MetaCyc, so a group may be only a fragment of its pathway.
The model names genes by KEGG entries, such as lbk:LVISKB_0568. These are probably homologs, not this organism's own genes.

- beta-D-Mannose + Protein N-pros-phosphohistidine ⇌ D-mannose-6-phosphate + Protein histidine in the cytosol. Protein-N(pai)-phosphohistidine:sugar N(pai)-phosphotransferase (EC 2.7.1.69), encoded by lbk:LVISKB_0568 or lbk:LVISKB_0567 or lbk:LVISKB_0566 or lbk:LVISKB_0569.
- D-mannose-6-phosphate ⇌ 6-O-phosphonato-beta-D-fructofuranose in the cytosol. D-mannose-6-phosphate aldose-ketose-isomerase (EC 5.3.1.8), encoded by lbr:LVIS_1656.
- ATP + D-Fructose ⇌ ADP + H+ + 6-O-phosphonato-beta-D-fructofuranose in the cytosol. ATP:D-fructose 6-phosphotransferase (EC 2.7.1.1, 2.7.1.4), encoded by lbr:LVIS_2163.
- D-Mannitol + Protein N-pros-phosphohistidine ⇌ 1-O-phosphonato-D-mannitol + Protein histidine in the cytosol. Protein-N(pai)-phosphohistidine:sugar N(pai)-phosphotransferase (EC 2.7.1.69), encoded by dat:HRM2_08670.
- Levan + H2O ⇌ D-Fructose in the cytosol. beta-D-Fructan fructohydrolase (EC 3.2.1.80), encoded by lca:LSEI_0564 or marf:CJ739_2575.
- NAD + Sorbitol ⇌ NADH + H+ + D-Fructose in the cytosol. D-Glucitol:NAD+ 2-oxidoreductase (EC 1.1.1.124, 1.1.1.138, 1.1.1.14), encoded by lko:ABN16_04195.
- ALPHA-D-GLUCOSE ⇌ D-Fructose in the cytosol. alpha-D-Glucose aldose-ketose-isomerase (EC 5.3.1.5), encoded by lbr:LVIS_0183.
- L-Fucose + NAD ⇌ L-Fucono-1,5-lactone + NADH + H+ in the cytosol. L-fucose:NAD+ 1-oxidoreductase (EC 1.1.1.122), encoded by aol:S58_61290.

Genes: lbk:LVISKB_0568, lbk:LVISKB_0567, lbk:LVISKB_0566, lbk:LVISKB_0569, lca:LSEI_0564, marf:CJ739_2575, lbr:LVIS_2163, lko:ABN16_04195, dat:HRM2_08670, lbr:LVIS_1656, aol:S58_61290, lbr:LVIS_0183